# Sulfur metabolism - Chlamydia trachomatis RC-J(s)/122
KEGG pathway ctjs00920
Organism: Chlamydia trachomatis RC-J(s)/122 (Prokaryotes > Bacteria > Chlamydiota > Chlamydia)
Projected from a reference pathway through KEGG orthologs, so not all of it need apply to this organism.
Only part of this genome's gene assignments is listed here.
Class: Metabolism > Energy metabolism

Sulfur is an essential element for life and the metabolism of organic sulfur compounds plays an important role in the global sulfur cycle. Sulfur occurs in various oxidation states ranging from +6 in sulfate to -2 in sulfide (H2S). Sulfate reduction can occur in both an energy consuming assimilatory pathway and an energy producing dissimilatory pathway. The assimilatory pathway, which is found in a wide range of organisms, produces reduced sulfur compounds for the biosynthesis of S-containing amino acids and does not lead to direct excretion of sulfide. In the dissimilatory pathway, which is restricted to obligatory anaerobic bacterial and archaeal lineages, sulfate (or sulfur) is the terminal electron acceptor of the respiratory chain producing large quantities of inorganic sulfide. Both pathways start from the activation of sulfate by reaction with ATP to form adenylyl sulfate (APS). In the assimilatory pathway APS is converted to 3'-phosphoadenylyl sulfate (PAPS) and then reduced to sulfite, and sulfite is further reduced to sulfide by the assimilatory sulfite reductase. In the dissimilatory pathway APS is directly reduced to sulfite, and sulfite is further reduced to sulfide by the dissimilatory sulfite reductase. The capacity for oxidation of sulfur is quite widespread among bacteria and archaea, comprising phototrophs and chemolithoautotrophs. The SOX (sulfur-oxidation) system is a well-known sulfur oxidation pathway and is found in both photosynthetic and non-photosynthetic sulfur-oxidizing bacteria. Green sulfur bacteria and purple sulfur bacteria carry out anoxygenic photosynthesis with reduced sulfur compounds such as sulfide and elemental sulfur, as well as thiosulfate (in some species with the SOX system), as the electron donor for photoautotrophic growth. In some chemolithoautotrophic sulfur oxidizers (such as Thiobacillus denitrificans), it has been suggested that dissimilatory sulfur reduction enzymes operate in the reverse direction, forming a sulfur oxidation pathway from sulfite to APS and then to sulfate.

Reactions:
  Sulfite <=> Hydrogen sulfide. Hydrogen sulfide + 3 NADP+ + 3 H2O <=> Sulfite + 3 NADPH + 3 H+ (R00858, EC 1.8.1.2). Catalysed by sulfite reductase (NADPH) flavoprotein alpha-component: CTRC122_02300.
  3'-Phosphoadenylyl sulfate => Adenylyl sulfate. 3'-Phosphoadenylyl sulfate + H2O <=> Adenylyl sulfate + Orthophosphate (R00508, EC 3.1.3.7). Catalysed by 3'(2'), 5'-bisphosphate nucleotidase: CTRC122_04245.
